Pathway: Biosynthesis of nucleotide sugars - Mucilaginibacter xinganensis
KEGG pathway muc01250
Organism: Mucilaginibacter xinganensis (Prokaryotes > Bacteria > Bacteroidota > Mucilaginibacter)
Derived from the reference map by orthology, which does not show that the pathway is active here.
Class: Pathway map

[CMP-KDO biosynthesis, ribulose-5P => CMP-KDO (module M00063, complete in this genome)]
1) D-Ribulose 5-phosphate => D-Arabinose 5-phosphate. D-Arabinose 5-phosphate <=> D-Ribulose 5-phosphate (R01530, EC 5.3.1.13). Catalysed by arabinose-5-phosphate isomerase: MuYL_2800.
2) D-Arabinose 5-phosphate => 3-Deoxy-D-manno-octulosonate 8-phosphate. 3-Deoxy-D-manno-octulosonate 8-phosphate + Orthophosphate <=> Phosphoenolpyruvate + D-Arabinose 5-phosphate + H2O (R03254, EC 2.5.1.55). Catalysed by 2-dehydro-3-deoxyphosphooctonate aldolase (KDO 8-P synthase): MuYL_2801.
3) 3-Deoxy-D-manno-octulosonate 8-phosphate => 3-Deoxy-D-manno-octulosonate. 3-Deoxy-D-manno-octulosonate 8-phosphate + H2O <=> 3-Deoxy-D-manno-octulosonate + Orthophosphate (R03350, EC 3.1.3.45). Catalysed by 3-deoxy-D-manno-octulosonate 8-phosphate phosphatase (KDO 8-P phosphatase): MuYL_3463.
4) 3-Deoxy-D-manno-octulosonate => CMP-3-deoxy-D-manno-octulosonate. CTP + 3-Deoxy-D-manno-octulosonate <=> Diphosphate + CMP-3-deoxy-D-manno-octulosonate (R03351, EC 2.7.7.38). Catalysed by 3-deoxy-manno-octulosonate cytidylyltransferase (CMP-KDO synthetase): MuYL_1904.

[dTDP-L-Rha biosynthesis, Glc-1P => dTDP-L-Rha (module M00793, complete in this genome)]
1) D-Glucose 1-phosphate => dTDP-glucose. dTTP + D-Glucose 1-phosphate <=> Diphosphate + dTDP-glucose (R02328, EC 2.7.7.24). Catalysed by glucose-1-phosphate thymidylyltransferase: MuYL_1777.
2) dTDP-glucose => dTDP-4-oxo-6-deoxy-D-glucose. dTDP-glucose <=> dTDP-4-oxo-6-deoxy-D-glucose + H2O (R06513, EC 4.2.1.46). Catalysed by dTDP-glucose 4,6-dehydratase: MuYL_0229, MuYL_0231.
3) dTDP-4-oxo-6-deoxy-D-glucose <=> dTDP-4-dehydro-beta-L-rhamnose (R06514, EC 5.1.3.13). Catalysed by dTDP-4-dehydrorhamnose 3,5-epimerase: MuYL_0925.
4) dTDP-4-dehydro-beta-L-rhamnose => dTDP-L-rhamnose. dTDP-L-rhamnose + NADP+ <=> dTDP-4-dehydro-beta-L-rhamnose + NADPH + H+ (R02777, EC 1.1.1.133). Catalysed by dTDP-4-dehydrorhamnose reductase: MuYL_1769, MuYL_1776.

[GDP-Man biosynthesis, Fru-6P => GDP-Man (module M01000, complete in this genome)]
1) D-Fructose 6-phosphate <=> D-Mannose 6-phosphate. D-Mannose 6-phosphate <=> D-Fructose 6-phosphate (R00772, EC 5.3.1.8). Catalysed by mannose-6-phosphate isomerase: MuYL_1148, MuYL_1528.
2) D-Mannose 6-phosphate <=> D-Mannose 1-phosphate (R01818, EC 5.4.2.8). Catalysed by phosphomannomutase: MuYL_1855.
3) D-Mannose 1-phosphate => GDP-mannose. GTP + D-Mannose 1-phosphate <=> Diphosphate + GDP-mannose (R00885, EC 2.7.7.13). Catalysed by mannose-1-phosphate guanylyltransferase: MuYL_2942.

[GDP-L-Fuc biosynthesis, GDP-Man => GDP-L-Fuc (module M01016, complete in this genome)]
1) GDP-mannose => GDP-4-dehydro-6-deoxy-D-mannose. GDP-mannose <=> GDP-4-dehydro-6-deoxy-D-mannose + H2O (R00888, EC 4.2.1.47). Catalysed by GDPmannose 4,6-dehydratase: MuYL_1741, MuYL_4173.
2) GDP-4-dehydro-6-deoxy-D-mannose => GDP-L-fucose. GDP-L-fucose + NADP+ <=> GDP-4-dehydro-6-deoxy-D-mannose + NADPH + H+ (R05692, EC 1.1.1.271). Catalysed by GDP-L-fucose synthase: MuYL_1742.

[UDP-GlcA/GalA biosynthesis, UDP-Glc => UDP-GlcA => UDP-GalA (module M00999, complete in this genome)]
1) UDP-glucose => UDP-glucuronate. UDP-glucose + H2O + 2 NAD+ <=> UDP-glucuronate + 2 NADH + 2 H+ (R00286, EC 1.1.1.22). Catalysed by UDPglucose 6-dehydrogenase: MuYL_0232.
2) UDP-glucuronate <=> UDP-D-galacturonate (R01385, EC 5.1.3.6). Catalysed by UDP-glucuronate 4-epimerase: MuYL_2866.

[UDP-MurNAc biosynthesis, Fru-6P => UDP-MurNAc (module M00995, partly present)]
1) D-Fructose 6-phosphate => D-Glucosamine 6-phosphate. L-Glutamine + D-Fructose 6-phosphate <=> L-Glutamate + D-Glucosamine 6-phosphate (R00768, EC 2.6.1.16). Catalysed by glutamine---fructose-6-phosphate transaminase (isomerizing): MuYL_0775, MuYL_2845.
2) D-Glucosamine 6-phosphate => alpha-D-Glucosamine 1-phosphate. Reaction R02060. No gene is listed for this step.
3) alpha-D-Glucosamine 1-phosphate => N-Acetyl-alpha-D-glucosamine 1-phosphate. Reaction R05332. No gene is listed for this step.
4) N-Acetyl-alpha-D-glucosamine 1-phosphate => UDP-N-acetyl-alpha-D-glucosamine. Reaction R00416. No gene is listed for this step.
5) UDP-N-acetyl-alpha-D-glucosamine => UDP-N-acetyl-3-(1-carboxyvinyl)-D-glucosamine. Phosphoenolpyruvate + UDP-N-acetyl-alpha-D-glucosamine <=> UDP-N-acetyl-3-(1-carboxyvinyl)-D-glucosamine + Orthophosphate (R00660, EC 2.5.1.7). Catalysed by UDP-N-acetylglucosamine 1-carboxyvinyltransferase: MuYL_1949.
6) UDP-N-acetyl-3-(1-carboxyvinyl)-D-glucosamine => UDP-N-acetylmuramate. UDP-N-acetylmuramate + NAD+ <=> UDP-N-acetyl-3-(1-carboxyvinyl)-D-glucosamine + NADH + H+ (R03191, EC 1.3.1.98). Catalysed by UDP-N-acetylmuramate dehydrogenase: MuYL_4791. Alternatively: UDP-N-acetylmuramate + NADP+ <=> UDP-N-acetyl-3-(1-carboxyvinyl)-D-glucosamine + NADPH + H+ (R03192, EC 1.3.1.98). Catalysed by UDP-N-acetylmuramate dehydrogenase: MuYL_4791.

[ADP-LDmanHep biosynthesis, sedoheptulose-7P => ADP-LDmanHep (module M00064, partly present)]
1) Sedoheptulose 7-phosphate <=> D-glycero-beta-D-manno-Heptose 7-phosphate (R05645, EC 5.3.1.28). Catalysed by D-sedoheptulose 7-phosphate isomerase: MuYL_1888.
2) D-glycero-beta-D-manno-Heptose 7-phosphate => D-glycero-beta-D-manno-Heptose 1,7-bisphosphate. Reaction R05646. No gene is listed for this step.
3) D-glycero-beta-D-manno-Heptose 1,7-bisphosphate => D-glycero-beta-D-manno-Heptose 1-phosphate. D-glycero-beta-D-manno-Heptose 1,7-bisphosphate + H2O <=> D-glycero-beta-D-manno-Heptose 1-phosphate + Orthophosphate (R05647, EC 3.1.3.82). Catalysed by D-glycero-D-manno-heptose 1,7-bisphosphate phosphatase: MuYL_2664.
4) D-glycero-beta-D-manno-Heptose 1-phosphate => ADP-D-glycero-beta-D-manno-heptose. ATP + D-glycero-beta-D-manno-Heptose 1-phosphate <=> Diphosphate + ADP-D-glycero-beta-D-manno-heptose (R05644, EC 2.7.7.70). Catalysed by D-glycero-beta-D-manno-heptose 1-phosphate adenylyltransferase: MuYL_1887.
5) ADP-D-glycero-beta-D-manno-heptose => ADP-L-glycero-beta-D-manno-heptose. Reaction R05176. No gene is listed for this step.

[UDP-Glc biosynthesis, Glc => UDP-Glc (module M00549, partly present)]
1) alpha-D-Glucose => alpha-D-Glucose 6-phosphate. ATP + alpha-D-Glucose <=> ADP + alpha-D-Glucose 6-phosphate (R01786, EC 2.7.1.2). Catalysed by glucokinase: MuYL_2353. Alternatively: Polyphosphate + alpha-D-Glucose <=> Polyphosphate + alpha-D-Glucose 6-phosphate (R02189, EC 2.7.1.63). Catalysed by polyphosphate glucokinase: MuYL_4755.
2) alpha-D-Glucose 6-phosphate => D-Glucose 1-phosphate. D-Glucose 1-phosphate <=> alpha-D-Glucose 6-phosphate (R00959, EC 5.4.2.2). Catalysed by phosphoglucomutase: MuYL_1484.
3) D-Glucose 1-phosphate => UDP-glucose. Reaction R00289. No gene is listed for this step.

[GDP-DDmanHep biosynthesis, sedoheptulose-7P => GDP-DDmanHep (module M01028, partly present)]
1) Sedoheptulose 7-phosphate <=> D-glycero-alpha-D-manno-Heptose 7-phosphate (R09769, EC 5.3.1.28). Catalysed by D-sedoheptulose 7-phosphate isomerase: MuYL_1888.
2) D-glycero-alpha-D-manno-Heptose 7-phosphate => D-glycero-alpha-D-manno-Heptose 1,7-bisphosphate. Reaction R09770. No gene is listed for this step.
3) D-glycero-alpha-D-manno-Heptose 1,7-bisphosphate => D-glycero-alpha-D-manno-Heptose 1-phosphate. D-glycero-alpha-D-manno-Heptose 1,7-bisphosphate + H2O <=> D-glycero-alpha-D-manno-Heptose 1-phosphate + Orthophosphate (R09771, EC 3.1.3.83). Catalysed by D-glycero-D-manno-heptose 1,7-bisphosphate phosphatase: MuYL_2664.
4) D-glycero-alpha-D-manno-Heptose 1-phosphate => GDP-D-glycero-alpha-D-manno-heptose. Reaction R09772. No gene is listed for this step.

[UDP-GalNAcA biosynthesis, UDP-GlcNAc => UDP-GalNAcA (module M01036, partly present)]
1) UDP-N-acetyl-alpha-D-glucosamine => UDP-N-acetyl-2-amino-2-deoxy-D-glucuronate. UDP-N-acetyl-alpha-D-glucosamine + 2 NAD+ + H2O <=> UDP-N-acetyl-2-amino-2-deoxy-D-glucuronate + 2 NADH + 2 H+ (R00421, EC 1.1.1.136). Catalysed by UDP-N-acetyl-D-glucosamine/UDP-N-acetyl-D-galactosamine dehydrogenase: MuYL_2850, MuYL_3261.
2) UDP-N-acetyl-2-amino-2-deoxy-D-glucuronate <=> UDP-N-acetyl-D-galactosaminuronic acid. Reaction R08706. No gene is listed for this step.
3) From the substrate of step 1: UDP-N-acetyl-alpha-D-glucosamine <=> UDP-N-acetyl-D-galactosamine. Reaction R00418. No gene is listed for this step.
4) UDP-N-acetyl-D-galactosamine => UDP-N-acetyl-D-galactosaminuronic acid. UDP-N-acetyl-D-galactosamine + 2 NAD+ + H2O <=> UDP-N-acetyl-D-galactosaminuronic acid + 2 NADH + 2 H+ (R06894, EC 1.1.1.-). Catalysed by UDP-N-acetyl-D-glucosamine/UDP-N-acetyl-D-galactosamine dehydrogenase: MuYL_2850, MuYL_3261.

[Further reactions]
- N-Acetyl-D-mannosamine 6-phosphate => N-Acetylneuraminate 9-phosphate. N-Acetylneuraminate 9-phosphate + Orthophosphate <=> N-Acetyl-D-mannosamine 6-phosphate + Phosphoenolpyruvate + H2O (R04435, EC 2.5.1.56, 2.5.1.57). Catalysed by sialic acid synthase: MuYL_3260.
- UDP-2-acetamido-3-amino-2,3-dideoxy-alpha-D-glucuronate => UDP-2,3-diacetamido-2,3-dideoxy-alpha-D-glucuronate. Acetyl-CoA + UDP-2-acetamido-3-amino-2,3-dideoxy-alpha-D-glucuronate <=> CoA + UDP-2,3-diacetamido-2,3-dideoxy-alpha-D-glucuronate (R10100, EC 2.3.1.201). Catalysed by UDP-2-acetamido-3-amino-2,3-dideoxy-glucuronate N-acetyltransferase: MuYL_1748.
- 1,6-Anhydro-N-acetyl-beta-muramate => N-Acetylmuramic acid 6-phosphate. ATP + 1,6-Anhydro-N-acetyl-beta-muramate + H2O <=> ADP + N-Acetylmuramic acid 6-phosphate (R12755, EC 2.7.1.170). Catalysed by anhydro-N-acetylmuramic acid kinase: MuYL_0541.
- D-Mannose 6-phosphate => 3-Deoxy-D-glycero-D-galacto-non-2-ulopyranosonate 9-phosphate. Phosphoenolpyruvate + D-Mannose 6-phosphate + H2O <=> 3-Deoxy-D-glycero-D-galacto-non-2-ulopyranosonate 9-phosphate + Orthophosphate (R11439, EC 2.5.1.132). Catalysed by sialic acid synthase: MuYL_3260.
- myo-Inositol => D-Glucuronate. myo-Inositol + Oxygen <=> D-Glucuronate + H2O (R01184, EC 1.13.99.1). Catalysed by inositol oxygenase: MuYL_2173.
- alpha-D-Galactose => alpha-D-Galactose 1-phosphate. ATP + alpha-D-Galactose <=> ADP + alpha-D-Galactose 1-phosphate (R01092, EC 2.7.1.6). Catalysed by galactokinase: MuYL_3188.
- UDP-glucose <=> UDP-alpha-D-galactose (R00291, EC 5.1.3.2). Catalysed by UDP-glucose 4-epimerase: MuYL_0230, MuYL_3244.
- D-Glucose 1-phosphate => ADP-glucose. ATP + D-Glucose 1-phosphate <=> Diphosphate + ADP-glucose (R00948, EC 2.7.7.27). Catalysed by glucose-1-phosphate adenylyltransferase: MuYL_0836.
- alpha-D-Glucose 6-phosphate <=> D-Fructose 6-phosphate (R13199, EC 5.3.1.9). Catalysed by glucose-6-phosphate isomerase: MuYL_0568.
- D-Fructose => D-Fructose 6-phosphate. ATP + D-Fructose <=> ADP + D-Fructose 6-phosphate (R00760, EC 2.7.1.4). Catalysed by fructokinase: MuYL_0913.

[Modules complete in this genome]
- CMP-KDO biosynthesis, ribulose-5P => CMP-KDO (M00063)
- dTDP-L-Rha biosynthesis, Glc-1P => dTDP-L-Rha (M00793)
- GDP-L-Fuc biosynthesis, GDP-Man => GDP-L-Fuc (M01016)
- UDP-GlcA/GalA biosynthesis, UDP-Glc => UDP-GlcA => UDP-GalA (M00999)
- GDP-Man biosynthesis, Fru-6P => GDP-Man (M01000)
